One subsystem of filtered-Reactions.tbl (DriesClose/Validation-PaRMMoSaHN), a genome-scale metabolic model of an organism or community that the file does not name: 3 reactions and 1 gene.

- S-Adenosyl-L-methionine + Phosphoethanolamine <-> H+ + S-Adenosyl-homocysteine + N-Methylethanolamine phosphate in the cytosol. S-Adenosyl-L-methionine:ethanolamine-phosphate N-methyltransferase (EC 2.1.1.103), encoded by MAHDIM_05710. KEGG R02037; MetaNetX MNXR105345.
- H+ + S-Adenosyl-homocysteine + Phosphocholine -> S-Adenosyl-L-methionine + Phosphodimethylethanolamine in the cytosol. S-Adenosyl-L-methionine:phosphodimethylethanolamine N-methyltransferase (EC 2.1.1.103), encoded by MAHDIM_05710. KEGG R06869; MetaNetX MNXR105386.
- S-Adenosyl-L-methionine + N-Methylethanolamine phosphate -> H+ + S-Adenosyl-homocysteine + Phosphodimethylethanolamine in the cytosol. S-Adenosyl-L-methionine:methylethanolamine phosphate N-methyltransferase (EC 2.1.1.103), encoded by MAHDIM_05710. KEGG R06868; MetaNetX MNXR105385.

Subsystem: phosphatidylcholine biosynthesis III